iCN718 strain model 470.3044: Lysine biosynthesis
Organism: Acinetobacter baumannii strain 470.3044
11 reactions and 14 genes.

- 2-Oxoglutarate + N-Succinyl-LL-2,6-diaminoheptanedioate ⇌ L-Glutamate + N-Succinyl-2-L-amino-6-oxoheptanedioate in the cytosol. Succinyldiaminopimelate transaminase (EC 2.6.1.17), encoded by ABAYE2181.
- H2O + N-Succinyl-LL-2,6-diaminoheptanedioate → LL-2,6-Diaminoheptanedioate + Succinate in the cytosol. Succinyl-diaminopimelate desuccinylase (EC 3.5.1.18), encoded by ABAYE0676.
- LL-2,6-Diaminoheptanedioate ⇌ Meso-2,6-Diaminoheptanedioate in the cytosol. Diaminopimelate epimerase (EC 5.1.1.7), encoded by ABAYE0861.
- Meso-2,6-Diaminoheptanedioate + H+ → CO2 + L-Lysine in the cytosol. Diaminopimelate decarboxylase (EC 4.1.1.20), encoded by ABAYE0860.
- ATP C10H12N5O13P3 + L-Lysine + TRNA(Lys) → AMP C10H12N5O7P + L-Lysine-tRNA (Lys) + Diphosphate in the cytosol. Lysyl-tRNA synthetase (EC 6.1.1.6), encoded by ABAYE0854 or ABAYE2794.
- L-Aspartate 4-semialdehyde + Pyruvate → 2,3-Dihydrodipicolinate + 2 H2O + H+ in the cytosol. Dihydrodipicolinate synthase, encoded by ABAYE0058 or ABAYE2388 or ABAYE2878 or ABAYE3671.
- 2,3-Dihydrodipicolinate + H+ + NADH → NAD+ + 2,3,4,5-Tetrahydrodipicolinate in the cytosol. Dihydrodipicolinate reductase (NADH) reversible (EC 1.3.1.26), encoded by ABAYE0036.
- H2O + Succinyl-CoA + 2,3,4,5-Tetrahydrodipicolinate → CoA + N-Succinyl-2-L-amino-6-oxoheptanedioate in the cytosol. Tetrahydrodipicolinate succinylase (EC 2.3.1.117), encoded by ABAYE0923.
- 2,3-Dihydrodipicolinate + H+ + NADPH → NADP+ + 2,3,4,5-Tetrahydrodipicolinate in the cytosol. Dihydrodipicolinate reductase (NADPH) (EC 1.3.1.26), encoded by ABAYE0036.
- L-Aspartate 4-semialdehyde + H+ + NADH ⇌ L-Homoserine + NAD+ in the cytosol. Homoserine dehydrogenase  NADH   irreversible (EC 1.1.1.3), encoded by ABAYE1937 or ABAYE3530.
- L-Homoserine + NADP+ ⇌ L-Aspartate 4-semialdehyde + H+ + NADPH in the cytosol. Homoserine dehydrogenase (NADPH) (EC 1.1.1.3), encoded by ABAYE1937 or ABAYE3530.